Glycine, serine and threonine metabolism in Corynebacterium lipophiloflavum DSM 44291
Subsystem of 525263.3 (emmamglass/ProbioticsAndWomensHealth), a genome-scale metabolic model of Corynebacterium lipophiloflavum DSM 44291. It holds 24 reactions and 28 genes.
The model file names no subsystems; reactions are grouped by the subsystem or pathway that their identifiers have in BiGG, VMH, KEGG or MetaCyc, so a group may be only a fragment of its pathway.
The model names genes by KEGG entries, such as anc:GBB76_09075. These are probably homologs, not this organism's own genes.

1. Betaine-Aldehyde Dehydrogenase (rxn27728_c), EC 1.2.1.8
   Betaine aldehyde + H2O + NAD <-> BET + NADH + 2 H+  (cytosol)
   Genes: anc:GBB76_09075

2. P-Cumic Alcohol:Nadp+ Oxidoreductase (rxn33145_c), EC 1.2.1.8
   H2O + NADP + Betaine aldehyde <-> NADPH + 2 H+ + BET  (cytosol)
   Genes: anc:GBB76_09075

3. Aspartate Kinase (rxn27724_c), EC 2.7.2.4
   ATP + L-Aspartate <-> 4-Phospho-L-aspartate + ADP  (cytosol)
   Genes: csan:E3227_03365

4. Aspartate-Semialdehyde Dehydrogenase (rxn33374_c), EC 1.2.1.11
   NADPH + H+ + 4-Phospho-L-aspartate <-> L-Aspartate4-semialdehyde + NADP + Phosphate  (cytosol)
   Genes: csan:E3227_03360

5. Homoserine Dehydrogenase (rxn27933_c), EC 1.1.1.3
   NAD + L-Homoserine <-> NADH + H+ + L-Aspartate4-semialdehyde  (cytosol)
   Genes: csan:E3227_10510

6. Homoserine Dehydrogenase (rxn27932_c), EC 1.1.1.3
   NADP + L-Homoserine <-> NADPH + H+ + L-Aspartate4-semialdehyde  (cytosol)
   Genes: csan:E3227_10510

7. L-O-Phosphoserine phosphohydrolase (rxn30983_c), EC 3.1.3.3
   phosphoserine + H2O -> Phosphate + L-Serine  (cytosol)
   Genes: csan:E3227_06130

8. 5,10-Methylenetetrahydrofolate:glycine hydroxymethyltransferase (rxn38130_c), EC 2.1.2.1
   L-Serine + Tetrahydrofolate <-> H2O + Glycine + 5-10-Methylenetetrahydrofolate  (cytosol)
   Genes: csan:E3227_11380

9. Glycine Transaminase (rxn35212_c), EC 2.6.1.4, 2.6.1.44
   Glyoxalate + L-Glutamate <-> 2-Oxoglutarate + Glycine  (cytosol)
   Genes: melm:C7H73_00375

10. 3Php Transaminase (rxn20630_c), EC 2.6.1.52
   2-Oxoglutarate + phosphoserine <-> L-Glutamate + 3-Phosphonooxypyruvate  (cytosol)
   Genes: csan:E3227_00895

11. Phosphoglycerate Dehydrogenase (rxn31801_c), EC 1.1.1.95
   NAD + 3-Phosphoglycerate <-> 3-Phosphonooxypyruvate + NADH + H+  (cytosol)
   Genes: csan:E3227_10170

12. Serine--Glyoxylate Aminotransferase (rxn33134_c), EC 2.6.1.45
   Glyoxalate + L-Serine <-> Hydroxypyruvate + Glycine  (cytosol)
   Genes: melm:C7H73_00375

13. Glycine-Cleavage Complex (Lipoylprotein), Mitochondrial (rxn30384_c), EC 1.4.4.2
   Glycine + H+ + Lipoylprotein <-> CO2 + S-Aminomethyldihydrolipoylprotein  (cytosol)
   Genes: csan:E3227_07380

14. S-Aminomethyldihydrolipoylprotein:(6S)-Tetrahydrofolate Aminomethyltransferase (Ammonia-Forming) (rxn06600_c), EC 2.1.2.10
   S-Aminomethyldihydrolipoylprotein + Tetrahydrofolate <-> NH3 + 5-10-Methylenetetrahydrofolate + Dihydrolipolprotein  (cytosol)
   Genes: haer:DU502_16570 or csan:E3227_07375

15. dihydrolipoylprotein:NAD+ oxidoreductase (rxn30386_c), EC 1.8.1.4
   Dihydrolipolprotein + NAD <-> Lipoylprotein + NADH + H+  (cytosol)
   Genes: cthm:CFE_2278 or csan:E3227_02945 or aqd:D1816_25410 or lil:LA_2115 or ehr:EHR_12850 or nsr:NS506_03143

16. Serine--Pyruvate Aminotransferase (rxn33642_c), EC 2.6.1.51
   Pyruvate + L-Serine <-> L-Alanine + Hydroxypyruvate  (cytosol)
   Genes: melm:C7H73_00375

17. Tryptophan Synthase (rxn33994_c), EC 4.2.1.20
   L-Serine + Indoleglycerol phosphate <-> H2O + L-Tryptophan + Glyceraldehyde3-phosphate  (cytosol)
   Genes: csan:E3227_04160 or csan:E3227_04165

18. L-Serine Ammonia-Lyase (rxn32961_c), EC 4.2.1.13, 4.3.1.17, 4.3.1.19
   L-Serine -> NH3 + Pyruvate  (cytosol)
   Genes: csan:E3227_07695 or csan:E3227_08800

19. ATP:L-homoserine O-phosphotransferase (rxn38153_c), EC 2.7.1.39
   L-Homoserine + ATP -> O-Phospho-L-homoserine + ADP + H+  (cytosol)
   Genes: csan:E3227_10505

20. O-Phospho-L-homoserine phospho-lyase (adding water) (rxn31088_c), EC 4.2.3.1, 4.2.99.2
   H2O + O-Phospho-L-homoserine -> Phosphate + L-Threonine  (cytosol)
   Genes: csan:E3227_07290

21. L-serine dehydratase (rxn30143_c), EC 4.3.1.19
   L-Threonine -> 2-Oxobutyrate + NH3  (cytosol)
   Genes: csan:E3227_07695

22. Creatine amidinohydrolase (rxn01142_c), EC 3.5.3.3
   Creatine + H2O -> Urea + Sarcosine  (cytosol)
   Genes: mamo:A6B35_32655 or cig:E7741_12840

23. Ectoine hydro-lyase (rxn04788_c), EC 4.2.1.108
   N-gamma-Acetyldiaminobutyrate <-> Ectoine + H2O  (cytosol)
   Genes: csan:E3227_01275

24. R09800 (rxn16641_c), EC 3.5.4.44
   Ectoine + H2O <-> (2S)-2-acetamido-4-aminobutanoate  (cytosol)
   Genes: htq:FRZ44_08400